One subsystem of AGORA2 Bacillus cereus Rock3 44, a genome-scale metabolic model of Bacillus cereus Rock3 44, version 2.01: 11 reactions and 16 genes.

1. (R)-3-Hydroxybutanoyl-CoA:NADP+ oxidoreductase
   (R)-3-hydroxybutanoyl-CoA(4-) + NADP+ <=> Acetoacetyl-CoA + H+ + NADPH  (cytosol)
   Genes: BCERE0022_RS05145

2. Formate Dehydrogenase, EC 1.2.1.2
   Formate + NAD+ => CO2 + NADH  (cytosol)
   Genes: (BCERE0022_RS23195 or BCERE0022_RS02480) or (BCERE0022_RS23595 or BCERE0022_RS02475)

3. glu-L[c]:ferredoxin oxidoreductase (transaminating), EC 1.4.7.1
   Oxidized ferredoxin + 2 L-glutamate <=> 2-Oxoglutarate + Reduced ferredoxin + L-glutamine  (cytosol)
   Genes: BCERE0022_RS13815

4. Glyoxylate synthase, reversible, EC 2.3.3.9
   CoA + H+ + L-malate <=> Acetyl-CoA + glyoxylate + H2O  (cytosol)
   Genes: BCERE0022_RS04440

5. Glyoxylate Oxidase
   glyoxylate + H2O + NAD+ => 2 H+ + NADH + oxalate(2-)  (cytosol)
   Genes: BCERE0022_RS05300 or BCERE0022_RS13320 or BCERE0022_RS19190 or BCERE0022_RS22645

6. Glycolate dehydrogenase (NAD), EC 1.1.1.26
   glyoxylate + H+ + NADH => glycolate + NAD+  (cytosol)
   Genes: (BCERE0022_RS19860 or BCERE0022_RS05820) and (BCERE0022_RS19860 or BCERE0022_RS05820)

7. Glycolate oxidase, EC 1.1.3.15
   glycolate + O2 => glyoxylate + Hydrogen peroxide  (cytosol)
   Genes: BCERE0022_RS05245 and unknown gene

8. Glycolate Dehydrogenase (NADP), EC 1.1.1.79
   glyoxylate + H+ + NADPH => glycolate + NADP+  (cytosol)
   Genes: (BCERE0022_RS05820 or BCERE0022_RS19860) and (BCERE0022_RS19860 or BCERE0022_RS05820)

9. Phosphoglycolate Phosphatase, EC 3.1.3.18
   2-phosphonatoglycolate(3-) + H2O => glycolate + phosphate  (cytosol)
   Genes: BCERE0022_RS08875

10. tartronate semialdehyde reductase irreversible
   2-Hydroxy-3-oxopropanoate + H+ + NADH => D-glycerate + NAD+  (cytosol)
   Genes: BCERE0022_RS15710

11. tartronate semialdehyde reductase, NADP, EC 1.1.1.60
   2-Hydroxy-3-oxopropanoate + H+ + NADPH <=> D-glycerate + NADP+  (cytosol)
   Genes: BCERE0022_RS15710

Genes: BCERE0022_RS05145, BCERE0022_RS23195, BCERE0022_RS02480, BCERE0022_RS23595, BCERE0022_RS02475, BCERE0022_RS13815, BCERE0022_RS05300, BCERE0022_RS13320, BCERE0022_RS19190, BCERE0022_RS22645, BCERE0022_RS04440, BCERE0022_RS19860, BCERE0022_RS05820, BCERE0022_RS05245, BCERE0022_RS08875, BCERE0022_RS15710

Subsystem: Glyoxylate and dicarboxylate metabolism